One subsystem of AGORA2 Pseudomonas putida ND6, a genome-scale metabolic model of Pseudomonas putida ND6, version 2.01: 3 reactions and 10 genes.
Reactions are grouped by the subsystem they have in other AGORA2 strains.

- 2 proton + 2 superoxide -> Hydrogen peroxide + O2 in the cytoplasm. Superoxide Dismutase (EC 1.15.1.1), encoded by YSA_RS18190 or YSA_RS18035.
- Hydrogen peroxide + Reduced thioredoxin -> 2 Water + Oxidized thioredoxin in the cytoplasm. hydrogen peroxide reductase (thioredoxin) (EC 1.11.1.7), encoded by YSA_RS12050 or YSA_RS11205 or YSA_RS06195 or YSA_RS21730.
- 2 Hydrogen peroxide -> 2 Water + O2 in the cytoplasm. Hydrogen-Peroxide:Hydrogen-Peroxide Oxidoreductase Ec:1.11.1.6, encoded by YSA_RS15635 or YSA_RS25785 or YSA_RS24445 or YSA_RS13600.

Subsystem: ROS detoxification